Glycine, serine and threonine metabolism in an organism or community that the file does not name
Subsystem of bigg_universe (cdanielmachado/carveme), a genome-scale metabolic model of an organism or community that the file does not name. It holds 58 reactions.
The model file names no subsystems; reactions are grouped by the subsystem or pathway that their identifiers have in BiGG, VMH, KEGG or MetaCyc, so a group may be only a fragment of its pathway.

1. Aminoacetaldehyde CO2 ligase  spontaneous reaction
   2-Aminomalonate semialdehyde + H+ <-> Aminoacetaldehyde + CO2  (cytosol)

2. ABAH
   2-Octaprenyl-3-methyl-6-methoxy- 1,4-benzoquinol + S-Adenosyl-L-methionine <-> S-Adenosyl-L-homocysteine + H+ + Ubiquinone-8  (cytosol)

3. Glycine N-methyltransferase, EC 2.1.1.156, 2.1.1.162, 2.1.1.20
   S-Adenosyl-L-methionine + Glycine <-> S-Adenosyl-L-homocysteine + H+ + Sarcosine  (cytosol)
   Rhea 19937, 19938; KEGG R00367; MetaNetX MNXR100391

4. DMGDH
   N,N-Dimethylglycine + FAD + H2O <-> FADH2 + Formaldehyde + Sarcosine  (cytosol)
   Rhea 22496, 22497; MetaNetX MNXR97518

5. ALAS
   Glycine + H+ + Succinyl-CoA <-> 5-Amino-4-oxopentanoate + CO2 + CoA  (cytosol)

6. CAOPT
   Aminoacetone + O2 <-> Hydrogen peroxide + Methylglyoxal + Ammonia  (cytosol)

7. Aldose reductase, EC 1.2.1.19, 1.2.1.23, 1.2.1.49
   H2O + Methylglyoxal + NADP+ <-> 2 H+ + NADPH + Pyruvate  (cytosol)
   KEGG R00205; MetaNetX MNXR95787

8. 2-Aminoacrylate hydrolysis, EC 4.3.1.17
   2-Aminoacrylate + H2O <-> Ammonium + Pyruvate  (cytosol)
   Rhea 40071, 40072; KEGG R08698; MetaNetX MNXR94778

9. APDH
   2-aminoprop-2-enoate + H2O + H+ <-> Ammonium + Pyruvate  (cytosol)

10. L-serine ammonia-lyase, EC 4.3.1.15, 4.3.1.17, 4.3.1.19
   L-Serine <-> H+ + Ammonia + Pyruvate  (cytosol)
   Rhea 19169, 19170; KEGG R00220, R00223; MetaNetX MNXR104339

11. Choline dehydrogenase (FAD acceptor), mitochondrial, EC 1.1.99.1
   Choline + FAD <-> Betaine aldehyde + FADH2  (mitochondria)
   MetaNetX MNXR96698

12. Betaine-aldehyde dehydrogenase, mitochondrial, EC 1.2.1.8
   Betaine aldehyde + H2O + NAD+ <-> Glycine betaine + 2 H+ + NADH  (mitochondria)
   Rhea 15305, 15306; KEGG R02565; MetaNetX MNXR96237

13. CHOLD3
   Choline + NADP+ <-> Betaine aldehyde + H+ + NADPH  (cytosol)

14. BEF
   Betaine aldehyde + FAD + H2O <-> FADH2 + Glycine betaine + 2 H+  (cytosol)

15. Betaine-aldehyde dehydrogenase, EC 1.2.1.8
   Betaine aldehyde + H2O + NAD+ <-> Glycine betaine + 2 H+ + NADH  (cytosol)
   Rhea 15305, 15306; KEGG R02565; MetaNetX MNXR96237

16. Betaine-homocysteine S-methyltransferase, EC 2.1.1.5
   Glycine betaine + L-Homocysteine <-> N,N-Dimethylglycine + L-Methionine  (cytosol)
   Rhea 22336, 22337; KEGG R02821; MetaNetX MNXR96250

17. L-cysteine, EC 4.2.1.22, 4.4.1.1
   Hydrogen sulfide + L-Serine <-> L-Cysteine + H2O  (cytosol)
   KEGG R00891; MetaNetX MNXR96986

18. DABAAT, EC 2.6.1.76
   L-2,4-Diaminobutanoate + 2-Oxoglutarate + 2 H+ <-> L-Aspartate 4-semialdehyde + L-Glutamate  (cytosol)
   Rhea 11160, 11161; KEGG R06977; MetaNetX MNXR97074

19. Dimethylglycine dehydrogenase, mitochondrial
   N,N-Dimethylglycine + FAD + H2O <-> FADH2 + Formaldehyde + Sarcosine  (mitochondria)
   Rhea 22496, 22497; MetaNetX MNXR97518

20. GCC2, EC 2.1.2.10
   S aminomethyldihydrolipoamide C9H21N2OS2 + 5,6,7,8-Tetrahydrofolate <-> Dihydrolipoamide + 5,10-Methylenetetrahydrofolate + Ammonium  (cytosol)
   MetaNetX MNXR100064

21. Glycine-cleavage complex, EC 1.4.4.2
   Glycine + H+ + Lipoylprotein S2X <-> S Aminomethyldihydrolipoylprotein CH6NS2X + CO2  (cytosol)
   KEGG R03425; MetaNetX MNXR100067

22. Glycolate dehydrogenase
   Oxidized ferredoxin + Glycolate <-> Reduced ferredoxin + Glyoxylate  (mitochondria)
   MetaNetX MNXR100075

23. Glycine transaminase, EC 2.6.1.4, 2.6.1.44
   L-Glutamate + Glyoxylate <-> 2-Oxoglutarate + Glycine  (mitochondria)
   Rhea 14089, 14090; KEGG R00372; MetaNetX MNXR100364

24. 5 aminolevulinate synthase, EC 2.3.1.37
   Glycine + H+ + Succinyl-CoA <-> 5-Amino-4-oxopentanoate + CO2 + CoA  (mitochondria)
   Rhea 12921, 12922; KEGG R00830; MetaNetX MNXR95695

25. Glycine cleavage complex  lipoamide   mitochondrial, EC 1.4.4.2
   Glycine + H+ + Lipoamide <-> S aminomethyldihydrolipoamide C9H21N2OS2 + CO2  (mitochondria)
   MetaNetX MNXR100065

26. Glycine cleavage system  lipoamide  irreversible  mitochondrial, EC 2.1.2.10
   S aminomethyldihydrolipoamide C9H21N2OS2 + 5,6,7,8-Tetrahydrofolate <-> Dihydrolipoamide + 5,10-Methylenetetrahydrofolate + Ammonium  (mitochondria)
   MetaNetX MNXR100064

27. Glycine cleavage complex  lipoylprotein  irreversible  mitochondrial, EC 2.1.2.10
   S Aminomethyldihydrolipoylprotein CH6NS2X + 5,6,7,8-Tetrahydrofolate <-> Dihydrolipolprotein H2S2X + 5,10-Methylenetetrahydrofolate + Ammonium  (mitochondria)
   KEGG R04125; MetaNetX MNXR100068

28. Glycine cleavage complex  lipoylprotein   mitochondrial, EC 1.8.1.4
   Dihydrolipolprotein H2S2X + NAD+ <-> H+ + Lipoylprotein S2X + NADH  (mitochondria)
   KEGG R03815; MetaNetX MNXR100069

29. Glycine cleavage complex  lipoylprotein   mitochondrial, EC 1.4.4.2
   Glycine + H+ + Lipoylprotein S2X <-> S Aminomethyldihydrolipoylprotein CH6NS2X + CO2  (mitochondria)
   KEGG R03425; MetaNetX MNXR100067

30. Glycine dehydrogenase (decarboxylating), EC 1.4.4.2
   Glycine + Lipoylprotein S2X <-> S Aminomethyldihydrolipoylprotein CH6NS2X + CO2  (mitochondria)
   KEGG R03425; MetaNetX MNXR100067

31. Glycine hydroxymethyltransferase  reversible  mitochondrial, EC 2.1.2.1
   L-Serine + 5,6,7,8-Tetrahydrofolate <-> Glycine + H2O + 5,10-Methylenetetrahydrofolate  (mitochondria)
   Rhea 15481, 15482; KEGG R00945; MetaNetX MNXR100142

32. Glycine C-acetyltransferase, EC 2.3.1.29, 2.3.1.37
   Acetyl-CoA + Glycine <-> L-2-Amino-3-oxobutanoate + CoA  (mitochondria)
   Rhea 20736, 20737; KEGG R00371; MetaNetX MNXR100313

33. L-2-amino-3-oxobutanoate decarboxylation, mitochondrial  (spontaneous), EC 1.1.1.381
   L-2-Amino-3-oxobutanoate + H+ <-> Aminoacetone + CO2  (mitochondria)
   Rhea 25653, 25654; KEGG R03758; MetaNetX MNXR95851

34. L-threonine 3-dehydrogenase, mitochondrial, EC 1.1.1.103
   NAD+ + L-Threonine <-> L-2-Amino-3-oxobutanoate + H+ + NADH  (mitochondria)
   Rhea 13161, 13162; KEGG R01465; MetaNetX MNXR103402

35. Glycine---tRNA ligase, mitochondria, EC 6.1.1.14
   ATP + Glycine + TRNA(Gly) <-> AMP + Glycyl-tRNA(Gly) + Diphosphate  (mitochondria)
   KEGG R03654; MetaNetX MNXR100365

36. Serine--glyoxylate aminotransferase, EC 2.6.1.45
   Glyoxylate + L-Serine <-> Glycine + Hydroxypyruvate  (mitochondria)
   Rhea 19125, 19126; KEGG R00588; MetaNetX MNXR104361

37. Glycerate dehydrogenase, mitochondrial, EC 1.1.1.26, 1.1.1.29, 1.1.1.81
   H+ + Hydroxypyruvate + NADH <-> (R)-Glycerate + NAD+  (mitochondria)
   Rhea 17905, 17906; KEGG R01388; MetaNetX MNXR100325

38. ATP:(R)-glycerate 3-phosphotransferase Glycine, serine and threonine metabolism EC:2.7.1.31
   ATP + (R)-Glycerate <-> 3-Phospho-D-glycerate + ADP + H+  (mitochondria)
   Rhea 23516, 23517; KEGG R01514; MetaNetX MNXR100328

39. ATP:(R)-glycerate 3-phosphotransferase, EC 2.7.1.31
   ATP + (R)-Glycerate <-> 3-Phospho-D-glycerate + ADP + H+  (chloroplast)
   Rhea 23516, 23517; KEGG R01514; MetaNetX MNXR100328

40. Phosphoglycerate dehydrogenase, EC 1.1.1.95
   3-Phospho-D-glycerate + NAD+ <-> 3-Phosphohydroxypyruvate + H+ + NADH  (chloroplast)
   Rhea 12641, 12642; KEGG R01513; MetaNetX MNXR102527

41. Phosphoserine aminotransferase, EC 2.6.1.52
   3-Phosphohydroxypyruvate + L-Glutamate <-> 2-Oxoglutarate + O-Phospho-L-serine  (chloroplast)
   Rhea 14329, 14330; KEGG R04173; MetaNetX MNXR103225

42. Phosphoserine phosphatase, EC 3.1.3.3
   H2O + O-Phospho-L-serine <-> Phosphate + L-Serine  (chloroplast)
   Rhea 21208, 21209; KEGG R00582; MetaNetX MNXR103260

43. Threonine ammonia-lyase (serine), EC 4.3.1.15, 4.3.1.17, 4.3.1.19
   L-Serine <-> Ammonium + Pyruvate  (chloroplast)
   Rhea 19169, 19170; KEGG R00220, R00223; MetaNetX MNXR104339

44. Homoserine kinase, EC 2.7.1.39
   ATP + L-Homoserine <-> ADP + H+ + O-Phospho-L-homoserine  (chloroplast)
   Rhea 13985, 13986; KEGG R01771; MetaNetX MNXR100737

45. Threonine synthase, EC 4.2.3.1
   H2O + O-Phospho-L-homoserine <-> Phosphate + L-Threonine  (chloroplast)
   Rhea 10840, 10841; KEGG R01466; MetaNetX MNXR104846

46. Threonine aldolase, EC 4.1.2.48, 4.1.2.5
   L-Threonine <-> Acetaldehyde + Glycine  (chloroplast)
   Rhea 19625, 19626; KEGG R00751; MetaNetX MNXR104833

47. Dihydrolipoamide dehydrogenase
   Dihydrolipoyl carrier protein LarG + NAD+ <-> H+ + Lipoyl carrier protein LarG + NADH  (cytosol)
   MetaNetX MNXR101133

48. 2-Oxobutanoate dehydrogenase, cytosolic
   2-Oxobutanoate + CoA + NAD+ <-> CO2 + NADH + Propanoyl-CoA  (cytosol)
   Rhea 33223, 33224; MetaNetX MNXR102133

49. Phosphoglycolate phosphatase, chloroplast, EC 3.1.3.18
   2-Phosphoglycolate + H2O <-> Glycolate + Phosphate  (chloroplast)
   Rhea 14369, 14370; KEGG R01334; MetaNetX MNXR102543

50. Sarcosine oxidase, peroxisomal, EC 1.5.3.1
   H2O + O2 + Sarcosine <-> Formaldehyde + Glycine + Hydrogen peroxide  (peroxisome/glyoxysome)
   Rhea 13313, 13314; KEGG R00610; MetaNetX MNXR104272

51. Acetyl-CoA:glycine C-acetyltransferase, EC 2.3.1.29, 2.3.1.37
   Acetyl-CoA + Glycine <-> L-2-Amino-3-oxobutanoate + CoA + H+  (peroxisome/glyoxysome)
   Rhea 20736, 20737; KEGG R00371; MetaNetX MNXR100313

52. L-2-amino-3-oxobutanoate decarboxylation (spontaneous), EC 1.1.1.381
   L-2-Amino-3-oxobutanoate + H+ <-> Aminoacetone + CO2  (peroxisome/glyoxysome)
   Rhea 25653, 25654; KEGG R03758; MetaNetX MNXR95851

53. Amine oxidase, glyoxysomal, EC 1.4.3.21, 1.4.3.4, 1.4.3.6
   Aminoacetone + H2O + H+ + O2 <-> Hydrogen peroxide + Methylglyoxal + Ammonium  (peroxisome/glyoxysome)
   Rhea 28186, 28187; KEGG R02529; MetaNetX MNXR95149

54. Glycine oxidase, perixosomal, EC 1.4.3.19, 1.4.3.3
   Glycine + H2O + O2 <-> Glyoxylate + Hydrogen peroxide + Ammonium  (peroxisome/glyoxysome)
   Rhea 11532, 11533; KEGG R00366; MetaNetX MNXR100352

55. SERDA
   L-Serine <-> 2-aminoprop-2-enoate + H2O + H+  (cytosol)

56. L-Serine hydro-lyase, EC 4.3.1.17
   L-Serine <-> 2-Aminoacrylate + H2O  (cytosol)
   Rhea 40663, 40664; KEGG R00590; MetaNetX MNXR104344

57. Serine racemase, EC 5.1.1.10, 5.1.1.18
   L-Serine <-> D-Serine  (cytosol)
   Rhea 10980, 10981; KEGG R00589; MetaNetX MNXR104348

58. Serine-pyruvate aminotransferase (irreversible), peroxisomal, EC 2.6.1.51
   Pyruvate + L-Serine <-> L-Alanine + Hydroxypyruvate  (peroxisome/glyoxysome)
   Rhea 22852, 22853; KEGG R00585; MetaNetX MNXR104504